One subsystem of Path2Models BMID000000140366, a genome-scale metabolic model of Shewanella amazonensis (strain ATCC BAA-1098 / SB2B): 6 reactions and 10 genes.
The model assigns no subsystems; reactions are grouped by the KEGG pathway of their KEGG reaction, so a group may be only a fragment of its pathway. Arrows are two-way because the pipeline did not curate directions.

- H2O + 1D-myo-inositol 3-phosphate(2-) <=> myo-inositol + phosphate in the intracellular. 1D-myo-Inositol 3-phosphate phosphohydrolase (EC 3.1.3.25), encoded by Sama_1289.
- H(+) + dTDP-4-dehydro-6-deoxy-L-mannose(2-) + NADPH <=> NADP(+) + dTDP-6-deoxy-beta-L-mannose in the intracellular. dTDP-6-deoxy-L-talose:NADP+ 4-oxidoreductase (EC 1.1.1.133, 1.1.1.134), encoded by Sama_2239 or MetaCyc_GH0T_2336_MONOMER.
- dTDP-4-dehydro-6-deoxy-L-mannose(2-) <=> dTDP-4-dehydro-6-deoxy-alpha-D-glucose in the intracellular. dTDP-4-dehydro-6-deoxy-D-glucose 3,5-epimerase (EC 5.1.3.13), encoded by Sama_2237 or MetaCyc_GH0T_2334_MONOMER.
- H2O + dTDP-4-dehydro-6-deoxy-alpha-D-glucose <=> dTDP-alpha-D-glucose in the intracellular. dTDPglucose 4,6-hydro-lyase (EC 4.2.1.46), encoded by Sama_2242 or MetaCyc_GH0T_2339_MONOMER.
- H(+) + diphosphate(3-) + dTDP-alpha-D-glucose <=> H(+) + dTTP(3-) + alpha-D-glucose 1-phosphate(2-) in the intracellular. dTTP:alpha-D-glucose-1-phosphate thymidylyltransferase (EC 2.7.7.24, 2.7.7.33), encoded by Sama_2240 or MetaCyc_GH0T_2337_MONOMER.
- beta-D-glucose 6-phosphate(2-) <=> alpha-D-glucose 1-phosphate(2-) in the intracellular. alpha-D-Glucose 1-phosphate 1,6-phosphomutase (EC 5.4.2.2, 5.4.2.5), encoded by Sama_1706.

Genes: Sama_1289, Sama_2239, MetaCyc_GH0T_2336_MONOMER, Sama_2237, MetaCyc_GH0T_2334_MONOMER, Sama_2242, MetaCyc_GH0T_2339_MONOMER, Sama_2240, MetaCyc_GH0T_2337_MONOMER, Sama_1706

Subsystem: Streptomycin biosynthesis